AGORA2 Streptococcus agalactiae MRI Z1 025: Cholesterol metabolism
Organism: Streptococcus agalactiae MRI Z1 025
4 reactions and 3 genes.

reaction | equation | compartment | EC | gene rule | PMID
DMATT: Dimethylallyltranstransferase | Dimethylallyl diphosphate + Isopentenyl diphosphate → Geranyl diphosphate + Diphosphate | cytosol | 2.5.1.1 | unknown genes and SAG0143_RS112715 | -
GRTT: Geranyltranstransferase | Geranyl diphosphate + Isopentenyl diphosphate → Farnesyl diphosphate + Diphosphate | cytosol | 2.5.1.10 | (unknown gene and SAG0143_RS112715 and unknown genes or SAG0143_RS112715 | -
FRTT: Farnesyltranstransferase | Farnesyl diphosphate + Isopentenyl diphosphate → 2-trans,6-trans,10-trans-geranylgeranyl diphosphate(3-) + Diphosphate | cytosol | 2.5.1.29 | SAG0143_RS113675 | -
FT: Farnesyltranstransferase (Trans, Trans, Cis-Geranylgeranyl Diphosphate-Generating) | Farnesyl diphosphate + Isopentenyl diphosphate → Diphosphate + trans,trans,cis-Geranylgeranyl diphosphate | cytosol | 2.5.1.- | SAG0143_RS113060 | -

Genes: SAG0143_RS112715, SAG0143_RS113675, SAG0143_RS113060